One subsystem of Lactobacillus casei UW1 (Tjmoutinho/Lactobacillus), a genome-scale metabolic model of Lacticaseibacillus casei UW1: 9 reactions and 9 genes.
The model file names no subsystems; reactions are grouped by the subsystem or pathway that their identifiers have in BiGG, VMH, KEGG or MetaCyc, so a group may be only a fragment of its pathway.

1. L-Tyrosine:2-oxoglutarate aminotransferase, EC 2.6.1.1, 2.6.1.5, 2.6.1.57
   2-Oxoglutarate + L-Tyrosine ⇌ L-Glutamate + p-hydroxyphenylpyruvate  (cytosol)
   Genes: (1051660_._3_._peg_._1512 or 1051660_._3_._peg_._276) or (1051660_._3_._peg_._2204 or 1051660_._3_._peg_._802) or (1051660_._3_._peg_._1451 or 1051660_._3_._peg_._1461 or 1051660_._3_._peg_._1462)

2. O-Succinylbenzoate:CoA ligase (AMP-forming), EC 6.2.1.26
   ATP + CoA + Succinylbenzoate → PPi + AMP + H+ + Succinylbenzoyl-CoA  (cytosol)
   Genes: 1051660_._3_._peg_._2964

3. 4-(2-carboxyphenyl)-4-oxobutanoyl-CoA dehydratase (cyclizing), EC 4.1.3.36
   H+ + Succinylbenzoyl-CoA → H2O + 1,4-Dihydroxy-2-naphthoyl-CoA  (cytosol)
   Genes: 1051660_._3_._peg_._2965

4. rxn03397_c, EC 2.1.1.201
   S-Adenosyl-L-methionine + 2-Octaprenyl-6-methoxy-1,4-benzoquinone → S-Adenosyl-homocysteine + H+ + 2-Octaprenyl-3-methyl-6-methoxy-1,4-benzoquinone  (cytosol)

5. 2-Octaprenyl-3-methyl-6-methoxy-1,4-benzoquinone ,NADPH2:oxygen oxidoreductase, EC 1.14.13.-
   NADPH + O2 + H+ + 2-Octaprenyl-3-methyl-6-methoxy-1,4-benzoquinone → H2O + NADP + 2-Octaprenyl-3-methyl-5-hydroxy-6-methoxy-1,4-benzoquinone  (cytosol)

6. 3-demethylubiquinone-9 3-o-methyltransferase, EC 2.1.1.64
   S-Adenosyl-L-methionine + 2-Octaprenyl-3-methyl-5-hydroxy-6-methoxy-1,4-benzoquinone → S-Adenosyl-homocysteine + H+ + Ubiquinone-8  (cytosol)

7. S-adenosyl-L-methionine:3-(all-trans-octaprenyl)benzene-1,2-diol 2-O-methyltransferase, EC 2.1.1.222
   S-Adenosyl-L-methionine + 2-Octaprenyl-6-hydroxyphenol → S-Adenosyl-homocysteine + H+ + 2-Octaprenyl-6-methoxyphenol  (cytosol)

8. all-trans-octaprenyl-diphosphate:4-hydroxybenzoate 3-octaprenyltransferase, EC 2.5.1.-, 2.5.1.39
   4-Hydroxybenzoate + Farnesylfarnesylgeraniol → PPi + H+ + 3-Octaprenyl-4-hydroxybenzoate  (cytosol)

9. 3-octaprenyl-4-hydroxybenzoate carboxy-lyase, EC 4.1.1.-
   H+ + 3-Octaprenyl-4-hydroxybenzoate → CO2 + 2-Octaprenylphenol  (cytosol)

Subsystem: Ubiquinone and other terpenoid-quinone biosynthesis